# DNA replication - Streptococcus equi subsp. zooepidemicus MGCS10565
KEGG pathway sez03030
Organism: Streptococcus equi subsp. zooepidemicus MGCS10565 (Prokaryotes > Bacteria > Bacilli > Streptococcus)
Genes are placed on KEGG's reference pathway by orthology. The organism may not use every step.
Class: Genetic Information Processing > Replication and repair

[Genes]
* polC (Sez_0293): DNA polymerase III polC-type [K02342; EC 2.7.7.7]
* dnaE (Sez_0880): DNA polymerase III alpha subunit DnaE [K02337; EC 2.7.7.7]
* polC (Sez_1763): DNA polymerase III PolC [K03763; EC 2.7.7.7]
* dnaX (Sez_0676): DNA polymerase III gamma/tau subunit DnaX [K02343; EC 2.7.7.7]
* holB (Sez_1610): DNA polymerase III delta' subunit HolB [K02341; EC 2.7.7.7]
* Sez_0653: DNA polymerase III subunit delta [K02340; EC 2.7.7.7]
* dnaN (Sez_0002): DNA polymerase III beta subunit [K02338; EC 2.7.7.7]
* Sez_1925: replicative DNA helicase [K02314; EC 5.6.2.3]
* dnaG (Sez_0834): DNA primase DnaG [K02316; EC 2.7.7.101]
* ssb2 (Sez_0343): single-stranded DNA-binding protein [K03111]
* ssb (Sez_1844): single-strand binding protein Ssb [K03111]
* rnhB (Sez_0975): ribonuclease HII RnhB [K03470; EC 3.1.26.4]
* rnhC (Sez_0331): ribonuclease HIII [K03471; EC 3.1.26.4]
* polA (Sez_0182): DNA polymerase I PolA [K02335; EC 2.7.7.7]
* ligA (Sez_0784): DNA ligase LigA [K01972; EC 6.5.1.2]
